# Mismatch repair - Corynebacterium ulcerans 05146
KEGG pathway cuz03430
Organism: Corynebacterium ulcerans 05146 (Prokaryotes > Bacteria > Actinomycetota > Corynebacterium)
Projected from a reference pathway through KEGG orthologs, so not all of it need apply to this organism.
Only part of this genome's gene assignments is listed here.
Class: Genetic Information Processing > Replication and repair

[Genes]
* ligA (Cul05146_0983): DNA ligase [K01972; EC 6.5.1.2]
* Cul05146_1534: DNA polymerase III subunit alpha [K02337; EC 2.7.7.7]
* dnaN (Cul05146_0002): DNA polymerase III subunit beta [K02338; EC 2.7.7.7]
* holA (Cul05146_1732): DNA polymerase III delta subunit [K02340; EC 2.7.7.7]
* dnaX2 (Cul05146_0293): DNA polymerase III subunit gamma/tau [K02341; EC 2.7.7.7]
* dnaQ (Cul05146_0227): DNA polymerase III epsilon subunit [K02342; EC 2.7.7.7]
* dnaQ2 (Cul05146_0982): DNA polymerase III subunit epsilon [K02342; EC 2.7.7.7]
* dnaQ3 (Cul05146_1017): DNA polymerase III subunit epsilon [K02342; EC 2.7.7.7]
* polC (Cul05146_1526): DNA polymerase III PolC [K02342; EC 2.7.7.7]
* dnaX1 (Cul05146_0215): DNA polymerase III gamma and tau subunit [K02343; EC 2.7.7.7]
* xseA (Cul05146_0847): Exodeoxyribonuclease 7 large subunit [K03601; EC 3.1.11.6]
* xseB (Cul05146_0846): Exodeoxyribonuclease 7 small subunit [K03602; EC 3.1.11.6]
* uvrD2 (Cul05146_0636): DNA helicase, UvrD/REP type [K03657; EC 5.6.2.4]
* uvrD3 (Cul05146_0639): DNA helicase II [K03657; EC 5.6.2.4]
* pcrA (Cul05146_0742): ATP-dependent DNA helicase [K03657; EC 5.6.2.4]
